# Sulfur metabolism - Corynebacterium diphtheriae BH8
KEGG pathway cdb00920
Organism: Corynebacterium diphtheriae BH8 (Prokaryotes > Bacteria > Actinomycetota > Corynebacterium)
Projected from a reference pathway through KEGG orthologs, so not all of it need apply to this organism.
Class: Metabolism > Energy metabolism

Cysteine biosynthesis, serine => cysteine (module M00021, complete in this genome)
1. L-Serine => O-Acetyl-L-serine. L-Serine + Acetyl-CoA <=> O-Acetyl-L-serine + CoA (R00586, EC 2.3.1.30). Catalysed by serine O-acetyltransferase: cysE (CDBH8_1855).
2. O-Acetyl-L-serine + Hydrogen sulfide => L-Cysteine. O-Acetyl-L-serine + Hydrogen sulfide <=> L-Cysteine + Acetate (R00897, EC 2.5.1.47). Catalysed by cysteine synthase: cysK (CDBH8_1854).

Further reactions
- 3'-Phosphoadenylyl sulfate => Adenylyl sulfate. 3'-Phosphoadenylyl sulfate + H2O <=> Adenylyl sulfate + Orthophosphate (R00508, EC 3.1.3.7). Catalysed by 3'(2'), 5'-bisphosphate nucleotidase: cysQ (CDBH8_0783); bifunctional oligoribonuclease and PAP phosphatase NrnA: CDBH8_1469.
- Thiosulfate => Sulfite. Thiosulfate + Cyanide ion <=> Sulfite + Thiocyanate (R01931, EC 2.8.1.1). Catalysed by thiosulfate/3-mercaptopyruvate sulfurtransferase: sseA (CDBH8_0608), sseC (CDBH8_1249), sseB (CDBH8_2060).
- L-Homoserine => O-Succinyl-L-homoserine. Succinyl-CoA + L-Homoserine <=> CoA + O-Succinyl-L-homoserine (R01777, EC 2.3.1.46). Catalysed by homoserine O-acetyltransferase/O-succinyltransferase: metX (CDBH8_0579).
- Alkanesulfonate => Sulfite. Alkanesulfonate + Reduced FMN + Oxygen <=> Aldehyde + FMN + Sulfite + H2O (R07210, EC 1.14.14.5). Catalysed by FMN reductase: CDBH8_1431.
- Methanesulfonic acid => Sulfite. Methanesulfonic acid + Reduced FMN + Oxygen <=> FMN + Sulfite + H2O + Formaldehyde (R10206, EC 1.14.14.34, 1.14.14.5). Catalysed by FMN reductase: CDBH8_1431.

Modules complete in this genome
- Cysteine biosynthesis, serine => cysteine (M00021)
